1262703.0 (lanl/friendlyNets): Alanine, aspartate and glutamate metabolism
Organism: Anaerotruncus sp. CAG:390
12 reactions and 12 genes.
The model file names no subsystems; reactions are grouped by the subsystem or pathway that their identifiers have in BiGG, VMH, KEGG or MetaCyc, so a group may be only a fragment of its pathway.

1. Carbon-dioxide:ammonia ligase (ADP-forming,carbamate-phosphorylating), EC 6.3.4.16, 6.3.4.16-
   H2O + 2 ATP + CO2 + NH3 -> Carbamoylphosphate + 2 ADP + Phosphate + 3 H+  (cytosol)
   Genes: CDE04111.1

2. L-Aspartic acid:oxygen oxidoreductase (deaminating), EC 1.4.3.16, 1.4.3.2
   O2 + H2O + L-Aspartate -> NH3 + H2O2 + Oxaloacetate  (cytosol)
   Genes: CDE05658.1

3. L-Aspartate:2-oxoglutarate aminotransferase, EC 2.6.1.1
   2-Oxoglutarate + L-Aspartate <-> L-Glutamate + Oxaloacetate  (cytosol)
   Genes: CDE06102.1 or CDE05710.1

4. L-glutamine:D-fructose-6-phosphate isomerase (deaminating), EC 2.6.1.16
   L-Glutamine + D-fructose-6-phosphate <-> D-Glucosamine phosphate + L-Glutamate  (cytosol)
   Genes: CDE03900.1

5. L-Glutamate:ammonia ligase (ADP-forming), EC 6.3.1.2
   ATP + NH3 + L-Glutamate -> ADP + Phosphate + L-Glutamine + H+  (cytosol)
   Genes: CDE03243.1

6. L-Glutamine amidohydrolase, EC 3.5.1.2, 3.5.1.38, 6.3.5.4
   H2O + L-Glutamine -> NH3 + L-Glutamate  (cytosol)
   Genes: CDE06017.1

7. L-Glutamate:NADP+ oxidoreductase (deaminating), EC 1.4.1.3, 1.4.1.4
   H2O + NADP + L-Glutamate <-> NADPH + NH3 + 2-Oxoglutarate + H+  (cytosol)
   Genes: CDE04492.1

8. L-glutamine:D-fructose-6-phosphate isomerase (deaminating), EC 2.6.1.16
   6-O-phosphonato-beta-D-fructofuranose + L-Glutamine -> L-Glutamate + D-Glucosamine phosphate  (cytosol)

9. 2-(Nomega-L-arginino)succinate arginine-lyase (fumarate-forming), EC 4.3.2.1
   L-Argininosuccinate <-> L-Arginine + Fumarate  (cytosol)
   Genes: CDE03561.1

10. L-Aspartate:ammonia ligase (AMP-forming), EC 6.3.1.1, 6.3.5.4
   ATP + NH3 + L-Aspartate -> L-Asparagine + PPi + AMP + 2 H+  (cytosol)
   Genes: CDE03849.1

11. L-Asparagine amidohydrolase, EC 3.5.1.1, 3.5.1.38
   H2O + L-Asparagine -> NH3 + L-Aspartate  (cytosol)
   Genes: CDE05733.1

12. L-Citrulline:L-aspartate ligase (AMP-forming), EC 6.3.4.5
   Citrulline + ATP + L-Aspartate -> PPi + AMP + 2 H+ + L-Argininosuccinate  (cytosol)
   Genes: CDE03559.1